A KEGG organism pathway
Organism: Thermoanaerobacterium thermosaccharolyticum M0795 (Prokaryotes > Bacteria > Clostridia > Thermoanaerobacterium)
Projected from a reference pathway through KEGG orthologs, so not all of it need apply to this organism.

## Reactions
  D-Glucose 1-phosphate => UDP-glucose. UTP + D-Glucose 1-phosphate <=> Diphosphate + UDP-glucose (R00289, EC 2.7.7.9). Catalysed by UTP--glucose-1-phosphate uridylyltransferase: Thethe_00973, Thethe_02090.
  D-Glucose 1-phosphate <=> D-Glucose 6-phosphate (R08639, EC 5.4.2.2). Catalysed by phosphomannomutase / phosphoglucomutase: Thethe_00968.
  D-Glucose => D-Glucose 6-phosphate. ATP + D-Glucose <=> ADP + D-Glucose 6-phosphate (R00299, EC 2.7.1.2). Catalysed by glucokinase: Thethe_00073, Thethe_00638, Thethe_01906.
  D-Glucose 6-phosphate <=> D-Fructose 6-phosphate (R00771, EC 5.3.1.9). Catalysed by glucose-6-phosphate isomerase: Thethe_00781.
  alpha,alpha-Trehalose => alpha,alpha'-Trehalose 6-phosphate. alpha,alpha-Trehalose + Protein N(pi)-phospho-L-histidine <=> alpha,alpha'-Trehalose 6-phosphate + Protein histidine (R02780, EC 2.7.1.201). Catalysed by sugar PTS system EIIA component: Thethe_02310, Thethe_02400.
  D-Glucose 1-phosphate + ADP-glucose => alpha-Maltose 1-phosphate. ADP-glucose + D-Glucose 1-phosphate <=> ADP + alpha-Maltose 1-phosphate (R11530, EC 2.4.1.342). Catalysed by alpha-maltose-1-phosphate synthase: Thethe_02467.
  Cellobiose => D-Glucose. Cellobiose + H2O <=> 2 D-Glucose (R00306, EC 3.2.1.21). Catalysed by beta-glucosidase: Thethe_00913; beta-glucosidase: Thethe_01826.
  Cellobiose => 6-Phospho-beta-D-glucosyl-(1,4)-D-glucose. Protein N(pi)-phospho-L-histidine + Cellobiose <=> Protein histidine + 6-Phospho-beta-D-glucosyl-(1,4)-D-glucose (R11172, EC 2.7.1.205). Catalysed by cellobiose PTS system EIIA component: Thethe_00647, Thethe_02171, Thethe_02407, Thethe_02478, Thethe_02484; cellobiose PTS system EIIB component: Thethe_00649, Thethe_02173, Thethe_02408, Thethe_02477, Thethe_02483; cellobiose PTS system EIIC component: Thethe_00650, Thethe_02172, Thethe_02476, Thethe_02481.
  6-Phospho-beta-D-glucosyl-(1,4)-D-glucose => D-Glucose 6-phosphate + D-Glucose. 6-Phospho-beta-D-glucosyl-(1,4)-D-glucose + H2O <=> D-Glucose + D-Glucose 6-phosphate (R00839, EC 3.2.1.86). Catalysed by 6-phospho-beta-glucosidase: Thethe_02403; 6-phospho-beta-glucosidase: Thethe_00635, Thethe_00652, Thethe_02409, Thethe_02474, Thethe_02482.
  Cellodextrin => Cellobiose + D-Glucose. Cellodextrin + (n-2) H2O <=> (n-2) D-Glucose + Cellobiose (R02887, EC 3.2.1.21). Catalysed by beta-glucosidase: Thethe_00913; beta-glucosidase: Thethe_01826.
  Starch => D-Glucose. Starch + H2O <=> D-Glucose + Starch (R01790, EC 3.2.1.3). Catalysed by glucoamylase: Thethe_00751.
  Starch <=> Dextrin + Maltose (R02112, EC 3.2.1.133). Catalysed by cyclomaltodextrinase / maltogenic alpha-amylase / neopullulanase: Thethe_00741.
  Maltose => D-Glucose. Maltose + H2O <=> 2 D-Glucose (R00028, EC 3.2.1.20). Catalysed by alpha-glucosidase: Thethe_00205.
  Maltose => Maltose 6'-phosphate. Protein N(pi)-phospho-L-histidine + Maltose <=> Protein histidine + Maltose 6'-phosphate (R04111, EC 2.7.1.208). Catalysed by sugar PTS system EIIA component: Thethe_02310, Thethe_02400.
  Maltose => alpha-Maltose 1-phosphate. ATP + Maltose <=> ADP + alpha-Maltose 1-phosphate (R09945, EC 2.7.1.175). Catalysed by maltokinase: Thethe_02468.
  Dextrin => D-Glucose. Dextrin + H2O <=> D-Glucose + Dextrin (R01791, EC 3.2.1.10, 3.2.1.3). Catalysed by glucoamylase: Thethe_00751; oligo-1,6-glucosidase: Thethe_01931.
  Cyclomaltodextrin => Maltodextrin. Cyclomaltodextrin + H2O <=> Maltodextrin (R03122, EC 3.2.1.54). Catalysed by cyclomaltodextrinase / maltogenic alpha-amylase / neopullulanase: Thethe_00741.
  Maltodextrin => Maltose. Maltodextrin + H2O <=> Maltose (R11262, EC 3.2.1.133). Catalysed by cyclomaltodextrinase / maltogenic alpha-amylase / neopullulanase: Thethe_00741.
  Sucrose => D-Glucose + D-Fructose. Sucrose + H2O <=> D-Fructose + D-Glucose (R00801, EC 3.2.1.10, 3.2.1.20, 3.2.1.26). Catalysed by oligo-1,6-glucosidase: Thethe_01931; alpha-glucosidase: Thethe_00205; beta-fructofuranosidase: Thethe_00436, Thethe_01932.
  D-Fructose => D-Fructose 6-phosphate. ATP + D-Fructose <=> ADP + D-Fructose 6-phosphate (R00760, EC 2.7.1.4). Catalysed by fructokinase: Thethe_00437.
  Sucrose => Sucrose 6-phosphate. Sucrose + Protein N(pi)-phospho-L-histidine <=> Sucrose 6-phosphate + Protein histidine (R00811, EC 2.7.1.211). Catalysed by sucrose PTS system EIIBCA or EIIBC component: Thethe_02399.
  Sucrose 6-phosphate => D-Fructose + D-Glucose 6-phosphate. Sucrose 6-phosphate + H2O <=> D-Fructose + D-Glucose 6-phosphate (R03921, EC 3.2.1.26). Catalysed by beta-fructofuranosidase: Thethe_00436, Thethe_01932.
  Dextran <=> Isomaltose (R11309, EC 3.2.1.11). Catalysed by dextranase: Thethe_01909.
  Isomaltose => D-Glucose. Isomaltose + H2O <=> alpha-D-Glucose + D-Glucose (R01718, EC 3.2.1.10). Catalysed by oligo-1,6-glucosidase: Thethe_01931.
  beta-D-Glucoside => D-Glucose. beta-D-Glucoside + H2O <=> D-Glucose + ROH (R03527, EC 3.2.1.21). Catalysed by beta-glucosidase: Thethe_00913; beta-glucosidase: Thethe_01826.

## Compounds on the reference map, across all species
UDP-glucose; D-Glucose; D-Fructose 6-phosphate; Sucrose; D-Glucose 6-phosphate; D-Fructose; D-Glucose 1-phosphate; Cellobiose; Maltose; Isomaltose; Starch; Dextran; GDP-glucose; ADP-glucose; CDP-glucose; beta-D-Glucose 1-phosphate; alpha,alpha'-Trehalose 6-phosphate; Amylose; Dextrin; Cellulose; beta-D-Glucoside; 1,3-beta-D-Glucan; Cyclomaltodextrin; alpha,alpha-Trehalose; alpha-D-Glucose 1,6-bisphosphate; Levanbiose; Cellodextrin; Maltodextrin; Sucrose 6'-phosphate; Maltose 6'-phosphate; (2,1-beta-D-Fructosyl)n; 6-Phospho-beta-D-glucosyl-(1,4)-D-glucose; 3-Ketosucrose; Levan; 1-alpha-D-[(1->4)-alpha-D-Glucosyl](n-1)-alpha-D-glucopyranoside; Sucrose 6-phosphate; alpha-Maltose 1-phosphate

The pathway described above: Starch and sucrose metabolism - Thermoanaerobacterium thermosaccharolyticum M0795
KEGG pathway tto00500
Class: Metabolism > Carbohydrate metabolism

## Related pathways
  Glycolysis / Gluconeogenesis; Amino sugar and nucleotide sugar metabolism
